Amino acids and related molecules in an organism or community that the file does not name
Subsystem of SRR9275343.asm1 (Gibbons-Lab/2021_microbiome_course_data), a genome-scale metabolic model of an organism or community that the file does not name. It holds 13 reactions and 9 genes.
The model file names no subsystems; reactions are grouped by the subsystem or pathway that their identifiers have in BiGG, VMH, KEGG or MetaCyc, so a group may be only a fragment of its pathway.

- N2-Acetyl-L-ornithine + H2O -> Acetate + L Ornithine in the cytosol. Acetylornithine deacetylase (EC 3.5.1.14, 3.5.1.16), encoded by k79_63_151.
- Carbamoyl phosphate + L Ornithine <-> L-Citrulline + H+ + Phosphate in the cytosol. Ornithine carbamoyltransferase (EC 2.1.3.3), encoded by k79_36_61.
- N2-Acetyl-L-ornithine + L-Glutamate <-> N-Acetyl-L-glutamate + L Ornithine in the cytosol. Ornithine transacetylase (EC 2.3.1.35), encoded by k79_36_64.
- (R)-2,3-Dihydroxy-3-methylpentanoate -> R 2 Oxo 3 methylpentanoate + H2O in the cytosol. Dihydroxy acid dehydratase  2 3 dihydroxy 3 methylpentanoate, encoded by k79_61_294.
- H2O + L-Isoleucine + NAD+ <-> R 2 Oxo 3 methylpentanoate + H+ + NADH + Ammonium in the cytosol. Isoleucine dehydrogenase (EC 1.4.1.20, 1.4.1.9), no gene assigned.
- L-Glutamine + 5-[(5-phospho-1-deoxyribulos-1-ylamino)methylideneamino]-1-(5-phosphoribosyl)imidazole-4-carboxamide -> 5-Amino-1-(5-Phospho-D-ribosyl)imidazole-4-carboxamide + D-erythro-1-(Imidazol-4-yl)glycerol 3-phosphate + L-Glutamate + H+ in the cytosol. Imidazole glycerol 3 phosphate synthase (EC 2.4.2.-, 4.1.3.-), encoded by k79_61_27 or (k79_49_62 and k79_61_27).
- D-erythro-1-(Imidazol-4-yl)glycerol 3-phosphate -> H2O + 3-(Imidazol-4-yl)-2-oxopropyl phosphate in the cytosol. Imidazoleglycerol phosphate dehydratase (EC 4.2.1.19), encoded by k79_49_64.
- L methionine R oxide + Reduced thioredoxin -> H2O + L-Methionine + Oxidized thioredoxin in the cytosol. L methionine R oxide reductase  trdrd, no gene assigned.
- L Methionine S oxide + Reduced thioredoxin -> H2O + L-Methionine + Oxidized thioredoxin in the cytosol. L methionine S oxide reductase  trdrd (EC 1.8.4.13, 1.8.4.14), no gene assigned.
- H2O + 1-(5-Phosphoribosyl)-AMP -> 1-(5-Phosphoribosyl)-5-[(5-phosphoribosylamino)methylideneamino]imidazole-4-carboxamide in the cytosol. Phosphoribosyl AMP cyclohydrolase (EC 3.5.4.19), encoded by k79_61_26.
- L-Cysteate + H+ -> CO2 + Taurine in the cytosol. Sulfinoalanine decarboxylase (EC 4.1.1.15, 4.1.1.29), no gene assigned.
- Methanethiol + O-Succinyl-L-homoserine -> H+ + L-Methionine + Succinate in the cytosol. O succinylhomoserine lyase  methanethiol (EC 4.2.99.9), encoded by k79_61_328.
- L-Cysteine + H2O -> Hydrogen sulfide + Ammonium + Pyruvate in the cytosol. Tryptophanase  L cysteine (EC 4.4.1.1, 4.4.1.28, 4.4.1.8), encoded by k79_61_328.